Lactobacillus rhamnosus CASL (Tjmoutinho/Lactobacillus): Fatty acid biosynthesis
Organism: Lacticaseibacillus rhamnosus CASL
12 reactions and 5 genes.
The model file names no subsystems; reactions are grouped by the subsystem or pathway that their identifiers have in BiGG, VMH, KEGG or MetaCyc, so a group may be only a fragment of its pathway.

- CoA + H+ + hexadecanoyl-acp <=> Palmitoyl-CoA + ACP in the cytosol. [Acyl-carrier-protein] acetyltransferase, encoded by 1078018_._5_._peg_._1859.
- H+ + Malonyl-CoA + ACP <=> CoA + Malonyl-acyl-carrierprotein- in the cytosol. Malonyl-CoA:[acyl-carrier-protein] S-malonyltransferase (EC 2.3.1.39, 2.3.1.85, 2.3.1.86), encoded by 1078018_._5_._peg_._1859.
- Butyryl-ACP + Malonyl-acyl-carrierprotein- => CO2 + 3-Oxohexanoyl-[acp] + ACP in the cytosol. butyryl-[acyl-carrier protein]:malonyl-[acyl-carrier-protein] C-acyltransferase (decarboxylating) (EC 2.3.1.179, 2.3.1.180, 2.3.1.41), encoded by 1078018_._5_._peg_._1857 and 1078018_._5_._peg_._1862.
- Acetyl-CoA + ACP <=> CoA + Acetyl-ACP in the cytosol. acetyl-CoA:[acyl-carrier-protein] S-acetyltransferase (EC 2.3.1.179, 2.3.1.180, 2.3.1.38), encoded by 1078018_._5_._peg_._1857 and 1078018_._5_._peg_._1862.
- Malonyl-acyl-carrierprotein- + Acetyl-ACP => CO2 + Acetoacetyl-ACP + ACP in the cytosol. Acyl-[acyl-carrier-protein]:malonyl-[acyl-carrier-protein] C-acyltransferase (decarboxylating) (EC 2.3.1.179, 2.3.1.180, 2.3.1.41), encoded by 1078018_._5_._peg_._1857 and 1078018_._5_._peg_._1862.
- H+ + Hexanoyl-ACP + Malonyl-acyl-carrierprotein- => CO2 + 3-oxooctanoyl-acp + ACP in the cytosol. hexanoyl-[acyl-carrier protein]:malonyl-[acyl-carrier-protein] C-acyltransferase (decarboxylating) (EC 2.3.1.179, 2.3.1.180, 2.3.1.41), encoded by 1078018_._5_._peg_._1857 and 1078018_._5_._peg_._1862.
- Decanoyl-ACP + Malonyl-acyl-carrierprotein- => CO2 + 3-oxododecanoyl-acp + ACP in the cytosol. Decanoyl-[acyl-carrier protein]:malonyl-[acyl-carrier-protein] C-acyltransferase (decarboxylating) (EC 2.3.1.179, 2.3.1.180, 2.3.1.41), encoded by 1078018_._5_._peg_._1857 and 1078018_._5_._peg_._1862.
- Dodecanoyl-ACP + Malonyl-acyl-carrierprotein- => CO2 + 3-oxotetradecanoyl-acp + ACP in the cytosol. dodecanoyl-[acyl-carrier-protein]:malonyl-[acyl-carrier-protein] C-acyltransferase (decarboxylating) (EC 2.3.1.179, 2.3.1.180, 2.3.1.41), encoded by 1078018_._5_._peg_._1857 and 1078018_._5_._peg_._1862.
- Myristoyl-ACP + Malonyl-acyl-carrierprotein- => CO2 + 3-oxohexadecanoyl-acp + ACP in the cytosol. Tetradecanoyl-[acyl-carrier protein]:malonyl-[acyl-carrier-protein] C-acyltransferase (decarboxylating) (EC 2.3.1.179, 2.3.1.180, 2.3.1.41), encoded by 1078018_._5_._peg_._1857 and 1078018_._5_._peg_._1862.
- Octanoyl-ACP + Malonyl-acyl-carrierprotein- => CO2 + 3-oxodecanoyl-acp + ACP in the cytosol. Octanoyl-[acyl-carrier protein]:malonyl-[acyl-carrier-protein] C-acyltransferase (decarboxylating) (EC 2.3.1.179, 2.3.1.180, 2.3.1.41), encoded by 1078018_._5_._peg_._1857 and 1078018_._5_._peg_._1862.
- ATP + CoA + Palmitate => PPi + AMP + H+ + Palmitoyl-CoA in the cytosol. Palmitate:CoA ligase (AMP-forming) (EC 6.2.1.3), encoded by 1078018_._5_._peg_._102.
- ATP + Acetyl-CoA + H2CO3 <=> ADP + Phosphate + H+ + Malonyl-CoA in the cytosol. Acetyl-CoA:carbon-dioxide ligase (ADP-forming) (EC 6.4.1.2), encoded by 1078018_._5_._peg_._130.

Genes: 1078018_._5_._peg_._1857, 1078018_._5_._peg_._1862, 1078018_._5_._peg_._1859, 1078018_._5_._peg_._102, 1078018_._5_._peg_._130